A KEGG organism pathway
Organism: Mycobacterium kokjensenii (Prokaryotes > Bacteria > Actinomycetota > Mycolicibacter)
The steps and any description are KEGG's general ones. This genome's genes are matched to them by orthology.
Only part of this genome's gene assignments is listed here.

[Reaction sequence 1]
(1) Nitrate => Nitrite. Nitrite + Acceptor + H2O <=> Nitrate + Reduced acceptor (R00798, EC 1.7.99.-). Catalysed by nitrate reductase / nitrite oxidoreductase, beta subunit: narH (MU0083_001055); nitrate reductase gamma subunit: narI (MU0083_001057). Alternatively: Nitrate + Hydroquinone <=> Nitrite + Quinone + H2O (R09497, EC 1.7.5.1). Catalysed by nitrate reductase / nitrite oxidoreductase, beta subunit: narH; nitrate reductase gamma subunit: narI.
(2) Nitrite => Ammonia. Ammonia + 3 NAD+ + 2 H2O <=> Nitrite + 3 NADH + 3 H+ (R00787, EC 1.7.1.15). Catalysed by nitrite reductase (NADH) large subunit: nirB (MU0083_000197); nitrite reductase (NADH) small subunit: nirD (MU0083_000198).

Name of this pathway: Nitrogen cycle - Mycobacterium kokjensenii
KEGG pathway mkk01310
Class: Pathway map

[Modules complete in this genome]
- Dissimilatory nitrate reduction, nitrate => ammonia (M00530)
